One subsystem of B_producta (DriesClose/Validation-PaRMMoSaHN), a genome-scale metabolic model of an organism or community that the file does not name: 5 reactions and 4 genes.

reaction | equation | compartment | EC | gene rule | PMID
acetyl-CoA:phosphate acetyltransferase | Phosphate + Acetyl-CoA <-> CoA + Acetylphosphate | cytosol | 2.3.1.8 | OCPOBL_18935 | -
ATP:acetate phosphotransferase | ATP + Acetate <-> ADP + Acetylphosphate | cytosol | 2.7.2.1 | OCPOBL_05090 | -
Acetyl-CoA:acetyl-CoA C-acetyltransferase | 2 Acetyl-CoA <-> CoA + Acetoacetyl-CoA | cytosol | 2.3.1.16, 2.3.1.9 | OCPOBL_18985 | -
Butyryl-CoA dehydrogenase (Etf complex) | 2 NADH + Crotonyl-CoA + 2 Oxidizedferredoxin -> 2 NAD + Butyryl-CoA + 2 Reducedferredoxin | cytosol | 1.3.1.109 | OCPOBL_18970 | -
butanoyl-CoA:acetyl-CoA C-butanoyltransferase | Acetyl-CoA + Butyryl-CoA <-> CoA + 3-Oxohexanoyl-CoA | cytosol | 2.3.1.9, 2.3.1.16 | OCPOBL_18985 | -

Subsystem: L-lysine fermentation to acetate and butanoate